One subsystem of Path2Models BMID000000141633, a genome-scale metabolic model of Gloeobacter violaceus (strain PCC 7421): 26 reactions and 49 genes.
The model assigns no subsystems; reactions are grouped by the KEGG pathway of their KEGG reaction, so a group may be only a fragment of its pathway. Arrows are two-way because the pipeline did not curate directions.

reaction | equation | compartment | EC | gene rule | PMID
10-Formyltetrahydrofolate:L-methionyl-tRNA N-formyltransferase | (6S)-5,6,7,8-tetrahydrofolate + N-formylmethionyl-tRNA(fMet) ⇌ 10-formyltetrahydrofolate(2-) + Met-tRNA(Met) | intracellular | 2.1.2.9 | gvip252 | -
L-Methionine:tRNAMet ligase (AMP-forming) | H(+) + diphosphate(3-) + AMP + Met-tRNA(Met) ⇌ ATP + L-methionine zwitterion + tRNA(Met) | intracellular | 6.1.1.10 | gvip415 or MetaCyc_GH9A_3061_MONOMER | -
L-Cysteine:tRNA(Cys) ligase (AMP-forming) | H(+) + ATP + L-cysteine zwitterion + tRNA(Cys) ⇌ diphosphate(3-) + AMP + L-cysteinyl-tRNA(Cys) | intracellular | 6.1.1.16 | gvip106 or MetaCyc_GH9A_860_MONOMER | -
L-glutamate:tRNA(Glu) ligase (AMP-forming) | ATP + L-glutamate + tRNA(Glu) ⇌ diphosphate(3-) + AMP + L-glutamyl-tRNA(Glu) | intracellular | 6.1.1.17, 6.1.1.24 | gvip330 or MetaCyc_GH9A_2407_MONOMER | -
Glu-tRNA(Gln):L-glutamine amido-ligase(ADP-forming) | H2O + ATP + L-glutamine zwitterion + L-glutamyl-tRNA(Glu) ⇌ 2 H(+) + ADP + L-glutamate + Gln-tRNA(Gln) + phosphate | intracellular | 6.3.5.7 | gll1528 or gll2342 or gsl3282 or MetaCyc_GH9A_1548_MONOMER or MetaCyc_GH9A_2371_MONOMER or MetaCyc_GH9A_3325_MONOMER | -
L-Glutamine:tRNA(Gln) ligase (AMP-forming) | H(+) + diphosphate(3-) + AMP + Gln-tRNA(Gln) ⇌ ATP + L-glutamine zwitterion + tRNA(Gln) | intracellular | 6.1.1.18 | - | -
Asp-tRNA(Asn):L-glutamine amido-ligase (ADP-forming) | H2O + ATP + L-glutamine zwitterion + L-aspartyl-tRNA(Asn) ⇌ 2 H(+) + ADP + L-glutamate + Asn-tRNA(Asn) + phosphate | intracellular | 6.3.5.6 | gll1528 or gll2342 or gsl3282 or MetaCyc_GH9A_3325_MONOMER | -
L-Asparagine:tRNA(Asn) ligase (AMP-forming) | H(+) + diphosphate(3-) + AMP + Asn-tRNA(Asn) ⇌ L-asparagine zwitterion + ATP + tRNA(Asn) | intracellular | 6.1.1.22 | - | -
L-Aspartate:tRNAAsp ligase (AMP-forming) | ATP + L-aspartate(1-) + tRNA(Asn) ⇌ diphosphate(3-) + AMP + L-aspartyl-tRNA(Asn) | intracellular | 6.1.1.-, 6.1.1.23 | - | -
L-Aspartate:tRNA(Asp) ligase (AMP-forming) | ATP + L-aspartate(1-) + tRNA(Asp) ⇌ diphosphate(3-) + AMP + L-aspartyl-tRNA(Asn) | intracellular | 6.1.1.12, 6.1.1.23 | gvip266 or MetaCyc_GH9A_1951_MONOMER | -
L-Isoleucine:tRNA(Ile) ligase (AMP-forming) | H(+) + diphosphate(3-) + AMP + L-isoleucyl-tRNA(Ile) ⇌ L-isoleucine zwitterion + ATP + tRNA(Ile) | intracellular | 6.1.1.5 | gvip495 or MetaCyc_GH9A_3700_MONOMER | -
L-Histidine:tRNA(His) ligase (AMP-forming) | H(+) + diphosphate(3-) + AMP + L-histidyl-tRNA(His) ⇌ L-histidine zwitterion + ATP + tRNA(His) | intracellular | 6.1.1.21 | gvip351 or MetaCyc_GH9A_2589_MONOMER | -
L-Phenylalanine:tRNA(Ala) ligase (AMP-forming) | H(+) + diphosphate(3-) + AMP + L-phenylalanyl-tRNA(Phe) ⇌ ATP + tRNA(Phe) + L-phenylalanine | intracellular | 6.1.1.20 | gvip406 or gvip433 or MetaCyc_GH9A_3167_MONOMER or MetaCyc_GH9A_2962_MONOMER | -
L-Arginine:tRNA(Arg) ligase (AMP-forming) | 2 H(+) + diphosphate(3-) + AMP + Arg-tRNA(Arg) ⇌ ATP + L-argininium(1+) + tRNA(Arg) | intracellular | 6.1.1.19 | gvip558 or MetaCyc_GH9A_4331_MONOMER | -
glycine:tRNA(Gly) ligase (AMP-forming) | H(+) + diphosphate(3-) + AMP + glycyl-tRNA(Gly) ⇌ glycine + ATP + tRNA(Gly) | intracellular | 6.1.1.14 | gvip203 or gvip230 or MetaCyc_GH9A_1461_MONOMER or MetaCyc_GH9A_1667_MONOMER | -
L-Serine:tRNA(Ser) ligase (AMP-forming) | H(+) + diphosphate(3-) + AMP + L-seryl-tRNA(Ser) ⇌ ATP + L-serine + tRNA(Ser) | intracellular | 6.1.1.11 | gvip075 or MetaCyc_GH9A_723_MONOMER | -
L-serine:tRNASec ligase (AMP-forming) | H(+) + ATP + L-serine + tRNA(Sec) ⇌ diphosphate(3-) + AMP + L-seryl-tRNA(Sec) | intracellular | 6.1.1.11 | gvip075 or MetaCyc_GH9A_723_MONOMER | -
L-Valine:tRNAVal ligase (AMP-forming) | H(+) + diphosphate(3-) + AMP + L-valyl-tRNA(Val) ⇌ L-valine zwitterion + ATP + tRNA(Val) | intracellular | 6.1.1.9 | gvip405 or MetaCyc_GH9A_2955_MONOMER | -
L-Alanine:tRNA(Ala) ligase (AMP-forming) | H(+) + diphosphate(3-) + AMP + Ala-tRNA(Ala) ⇌ ATP + L-alanine zwitterion + tRNA(Ala) | intracellular | 6.1.1.7 | gll2349 or gvip323 or MetaCyc_GH9A_2378_MONOMER or MetaCyc_GH9A_2377_MONOMER | -
L-Lysine:tRNALys ligase (AMP-forming) | H(+) + ATP + L-lysinium(1+) + MNXM95609 ⇌ diphosphate(3-) + AMP + L-lysyl-tRNA(Lys) | intracellular | 6.1.1.6 | gvip461 or MetaCyc_GH9A_3401_MONOMER | -
L-Leucine:tRNA(Leu) ligase (AMP-forming) | H(+) + diphosphate(3-) + AMP + Leu-tRNA(Leu) ⇌ L-leucine zwitterion + ATP + tRNA(Leu) | intracellular | 6.1.1.4 | gvip546 or MetaCyc_GH9A_4132_MONOMER | -
L-Threonine:tRNA(Thr) ligase (AMP-forming) | H(+) + diphosphate(3-) + AMP + L-threonyl-tRNA(Thr) ⇌ L-threonine zwitterion + ATP + tRNA(Thr) | intracellular | 6.1.1.3 | gvip395 or MetaCyc_GH9A_2922_MONOMER | -
L-Tryptophan -tRNA(Trp) ligase (AMP-forming) | H(+) + diphosphate(3-) + AMP + L-tryptophyl-tRNA(Trp) ⇌ ATP + tRNA(Trp) + L-tryptophan zwitterion | intracellular | 6.1.1.2 | gvip414 or MetaCyc_GH9A_3047_MONOMER | -
L-Tyrosine:tRNA(Tyr) ligase (AMP-forming) | H(+) + diphosphate(3-) + AMP + L-tyrosyl-tRNA(Tyr) ⇌ ATP + L-tyrosine zwitterion + tRNA(Tyr) | intracellular | 6.1.1.1 | gvip571 or MetaCyc_GH9A_4467_MONOMER | -
L-proline:tRNA(Pro) ligase (AMP-forming) | H(+) + diphosphate(3-) + AMP + L-prolyl-tRNA(Pro) ⇌ L-proline + ATP + tRNA(Pro) | intracellular | 6.1.1.15 | gll2525 or MetaCyc_GH9A_2557_MONOMER | -
L-Glutamate:tRNA(Gln) ligase (AMP-forming) | H(+) + ATP + tRNA(Gln) + L-glutamate ⇌ diphosphate(3-) + AMP + L-glutamyl-tRNA(Glu) | intracellular | 6.1.1.24 | - | -

Genes: gvip252, gvip330, MetaCyc_GH9A_2407_MONOMER, gvip495, MetaCyc_GH9A_3700_MONOMER, gvip351, MetaCyc_GH9A_2589_MONOMER, gvip406, gvip433, MetaCyc_GH9A_3167_MONOMER, MetaCyc_GH9A_2962_MONOMER, gvip558, MetaCyc_GH9A_4331_MONOMER, gvip106, MetaCyc_GH9A_860_MONOMER, gvip203, gvip230, MetaCyc_GH9A_1461_MONOMER, MetaCyc_GH9A_1667_MONOMER, gvip266, MetaCyc_GH9A_1951_MONOMER, gvip075, MetaCyc_GH9A_723_MONOMER, gvip415, MetaCyc_GH9A_3061_MONOMER, gvip405, MetaCyc_GH9A_2955_MONOMER, gll2349, gvip323, MetaCyc_GH9A_2378_MONOMER, MetaCyc_GH9A_2377_MONOMER, gvip461, MetaCyc_GH9A_3401_MONOMER, gvip546, MetaCyc_GH9A_4132_MONOMER, gvip395, MetaCyc_GH9A_2922_MONOMER, gvip414, MetaCyc_GH9A_3047_MONOMER, gvip571, MetaCyc_GH9A_4467_MONOMER, gll2525, MetaCyc_GH9A_2557_MONOMER, gll1528, gll2342, gsl3282, MetaCyc_GH9A_1548_MONOMER, MetaCyc_GH9A_2371_MONOMER, MetaCyc_GH9A_3325_MONOMER

Subsystem: Aminoacyl-tRNA biosynthesis